A KEGG organism pathway
Organism: Pantoea vagans FDAARGOS_160 (Prokaryotes > Bacteria > Enterobacteria > Pantoea)
Derived from the reference map by orthology, which does not show that the pathway is active here.

[Reactions]
- Propenoyl-CoA <=> 3-Hydroxypropionyl-CoA. 3-Hydroxypropionyl-CoA <=> Propenoyl-CoA + H2O (R03045, EC 4.2.1.17). Catalysed by 3-hydroxyacyl-CoA dehydrogenase / enoyl-CoA hydratase / 3-hydroxybutyryl-CoA epimerase: AL522_17765; 3-hydroxyacyl-CoA dehydrogenase / enoyl-CoA hydratase / 3-hydroxybutyryl-CoA epimerase / enoyl-CoA isomerase: AL522_05340.
- 3-Oxopropanoate => Acetyl-CoA. 3-Oxopropanoate + CoA + NAD+ <=> Acetyl-CoA + CO2 + NADH + H+ (R00705, EC 1.2.1.18, 1.2.1.27). Catalysed by malonate-semialdehyde dehydrogenase (acetylating) / methylmalonate-semialdehyde dehydrogenase: mmsA (AL522_22280).
- 3-Oxopropanoate => Acetyl-CoA. 3-Oxopropanoate + CoA + NADP+ <=> Acetyl-CoA + CO2 + NADPH + H+ (R00706, EC 1.2.1.18). Catalysed by malonate-semialdehyde dehydrogenase (acetylating) / methylmalonate-semialdehyde dehydrogenase: mmsA.
- beta-Alanine <=> 3-Oxopropanoate. beta-Alanine + 2-Oxoglutarate <=> 3-Oxopropanoate + L-Glutamate (R00908, EC 2.6.1.19). Catalysed by 4-aminobutyrate aminotransferase: gabT (AL522_01405); 4-aminobutyrate aminotransferase / (S)-3-amino-2-methylpropionate transaminase / 5-aminovalerate transaminase: gabT (AL522_16315).
- beta-Alanine => Pantothenate. ATP + (R)-Pantoate + beta-Alanine <=> AMP + Diphosphate + Pantothenate (R02473, EC 6.3.2.1). Catalysed by pantoate--beta-alanine ligase: AL522_07830.
- L-Aspartate => beta-Alanine. L-Aspartate <=> beta-Alanine + CO2 (R00489, EC 4.1.1.11). Catalysed by aspartate 1-decarboxylase: panD (AL522_07825).
- 3-Aminopropanal => beta-Alanine. 3-Aminopropanal + NAD+ + H2O <=> beta-Alanine + NADH + H+ (R00904, EC 1.2.1.3). Catalysed by aldehyde dehydrogenase (NAD+): AL522_16370.
- 4-Aminobutyraldehyde => 4-Aminobutanoate. 4-Aminobutyraldehyde + NAD+ + H2O <=> 4-Aminobutanoate + NADH + H+ (R02549, EC 1.2.1.3). Catalysed by aldehyde dehydrogenase (NAD+): AL522_16370.

The pathway described above: beta-Alanine metabolism - Pantoea vagans FDAARGOS_160
KEGG pathway pagg00410
Class: Metabolism > Metabolism of other amino acids
